87541.3 (emmamglass/bacterialvaginosis_interactions): Cysteine and methionine metabolism
Organism: Aerococcus christensenii
18 reactions and 19 genes.
The model file names no subsystems; reactions are grouped by the subsystem or pathway that their identifiers have in BiGG, VMH, KEGG or MetaCyc, so a group may be only a fragment of its pathway.
Gene identifiers with a prefix, such as acg:AWM71_06835, appear to be sequence matches in KEGG and can belong to other species.

- 3-Mercaptolactate + NAD ⇌ Mercaptopyruvate + NADH + H+ in the cytosol. 3-Mercaptolactate:NAD+ oxidoreductase (EC 1.1.1.27), encoded by acg:AWM71_06835 or acg:AWM71_04715.
- Sulfite + Mercaptopyruvate ⇌ Pyruvate + H2S2O3 in the cytosol. 3-Mercaptopyruvate:cyanide sulfurtransferase (EC 2.8.1.2), encoded by frc:KX01_414.
- L-Cystine + H2O ⇌ Thiocysteine + NH3 + Pyruvate in the cytosol. L-Cystine L-Cysteine-Lyase (Deaminating) (EC 4.4.1.1, 4.4.1.8), encoded by tta:Theth_1508.
- L-Homoserine + Succinyl-CoA → O-Succinyl-L-homoserine + CoA in the cytosol. Homoserine O-Succinyltransferase (EC 2.3.1.46), encoded by acg:AWM71_05625.
- Acetyl-CoA + L-Homoserine → O-Acetyl-L-homoserine + CoA in the cytosol. Acetyl-CoA:L-homoserine O-acetyltransferase (EC 2.3.1.31), encoded by acg:AWM71_05625.
- 4-methylthio 2-oxobutyrate + L-Glutamate ⇌ 2-Oxoglutarate + L-Methionine in the cytosol. 2-keto-4-methylthiobutyrate transamination (EC 2.6.1.5, 2.6.1.57), encoded by mdv:C5Q96_00430.
- 5-Methyltetrahydrofolate + Homocysteine ⇌ L-Methionine + Tetrahydrofolate in the cytosol. 5-Methyltetrahydrofolate:L-homocysteine S-methyltransferase (EC 2.1.1.13), encoded by daa:AKL17_2636.
- H2O + ATP + L-Methionine → Phosphate + PPi + S-Adenosyl-L-methionine + H+ in the cytosol. Methionine Adenosyltransferase (EC 2.5.1.6), encoded by acg:AWM71_01860.
- S-Adenosyl-L-methionine + DNA cytosine ⇌ S-Adenosyl-homocysteine + DNA 5-methylcytosine + H+ in the cytosol. DNA (cytosine-5-)-methyltransferase (EC 2.1.1.37), encoded by ral:Rumal_2514 or rhey:FEE42_12115 or dsw:QR90_05065 or lfi:LFML04_2182.
- H2O + S-Adenosyl-homocysteine ⇌ S-Ribosylhomocysteine + Adenine in the cytosol. S-Adenosyl-L-homocysteine homocysteinylribohydrolase (EC 3.2.2.9), encoded by acg:AWM71_00775.
- H2O + 5-Methylthioadenosine ⇌ 5-Methylthio-D-ribose + Adenine in the cytosol. 5'-methylthioadenosine nucleosidase (EC 3.2.2.16, 3.2.2.9), encoded by acg:AWM71_00775.
- S-Ribosylhomocysteine → N-(3-Oxododecanoyl)homoserine lactone + Homocysteine in the cytosol. S-(5-deoxy-D-ribos-5-yl)-L-homocysteine homocysteine-lyase[(4S)-4,5-dihydroxypentan-2,3-dione-forming] (EC 4.4.1.21), encoded by acg:AWM71_02850.
- Homocysteine + 5-Methyltetrahydropteroyltri-L-glutamate → L-Methionine + Tetrahydropteroyltri-L-glutamate in the cytosol. 5-Methyltetrahydropteroyltriglutamate---Homocysteine S-Methyltransferase (EC 2.1.1.14), encoded by acg:AWM71_02515.
- H2O + L-Methionine → MTTL + NH3 + 2-Oxobutyrate in the cytosol. L-Methionine methanethiol-lyase (deaminating) (EC 4.4.1.11), encoded by cbi:CLJ_B0032.
- Acetyl-CoA + L-Serine ⇌ CoA + O-Acetyl-L-serine in the cytosol. Serine Acetyltransferase (EC 2.3.1.30), encoded by mem:Memar_0453 or acg:AWM71_03145.
- H2S + O-Acetyl-L-serine → Acetate + L-Cysteine in the cytosol. Cysteine Synthase (EC 2.5.1.47, 2.5.1.65), encoded by acg:AWM71_03140.
- H2O + L-Cysteine → NH3 + Pyruvate + H+ + H2S in the cytosol. L-Cysteine Hydrogen-Sulfide-Lyase (Deaminating; Pyruvate-Forming) (EC 4.1.99.1, 4.4.1.1, 4.4.1.28), encoded by tta:Theth_1508.
- (2R)-2-azaniumyl-4-{[(2R)-2-azaniumyl-2-carboxylatoethyl]sulfanyl}butanoate + H2O → NH3 + Pyruvate + Homocysteine in the cytosol. Beta-cystathionase (EC 4.4.1.8), encoded by tta:Theth_1508.